A KEGG organism pathway
Organism: Monoraphidium neglectum (Eukaryotes > Plants > Green algae > Chlorophyceae)
Projected from a reference pathway through KEGG orthologs, so not all of it need apply to this organism.

Reaction sequence 1 (genes listed for only part of it)
1) Palmitoyl-CoA => trans-Hexadec-2-enoyl-CoA. Palmitoyl-CoA + FAD <=> trans-Hexadec-2-enoyl-CoA + FADH2 (R01279, EC 1.3.3.6, 1.3.8.7). Catalysed by acyl-CoA oxidase: MNEG_5833; acyl-CoA dehydrogenase: MNEG_3217.
2) trans-Hexadec-2-enoyl-CoA <=> (S)-3-Hydroxyhexadecanoyl-CoA. Reaction R04738. No gene is listed for this step.
3) (S)-3-Hydroxyhexadecanoyl-CoA <=> 3-Oxopalmitoyl-CoA. Reaction R04737. No gene is listed for this step.
4) 3-Oxopalmitoyl-CoA <=> Tetradecanoyl-CoA + Acetyl-CoA. Tetradecanoyl-CoA + Acetyl-CoA <=> CoA + 3-Oxopalmitoyl-CoA (R03991, EC 2.3.1.16). Catalysed by acetyl-CoA acyltransferase 1: MNEG_15234.
5) Tetradecanoyl-CoA => trans-Tetradec-2-enoyl-CoA. Tetradecanoyl-CoA + FAD <=> trans-Tetradec-2-enoyl-CoA + FADH2 (R03990, EC 1.3.3.6, 1.3.8.7). Catalysed by acyl-CoA oxidase: MNEG_5833; acyl-CoA dehydrogenase: MNEG_3217.
6) trans-Tetradec-2-enoyl-CoA <=> (S)-3-Hydroxytetradecanoyl-CoA. Reaction R04740. No gene is listed for this step.
7) (S)-3-Hydroxytetradecanoyl-CoA <=> 3-Oxotetradecanoyl-CoA. Reaction R04739. No gene is listed for this step.
8) 3-Oxotetradecanoyl-CoA <=> Lauroyl-CoA + Acetyl-CoA. Lauroyl-CoA + Acetyl-CoA <=> CoA + 3-Oxotetradecanoyl-CoA (R03858, EC 2.3.1.16). Catalysed by acetyl-CoA acyltransferase 1: MNEG_15234.
9) Lauroyl-CoA => 2-trans-Dodecenoyl-CoA. Lauroyl-CoA + FAD <=> 2-trans-Dodecenoyl-CoA + FADH2 (R03857, EC 1.3.3.6, 1.3.8.7). Catalysed by acyl-CoA oxidase: MNEG_5833; acyl-CoA dehydrogenase: MNEG_3217.
10) 2-trans-Dodecenoyl-CoA <=> (S)-3-Hydroxydodecanoyl-CoA. Reaction R04170. No gene is listed for this step.
11) (S)-3-Hydroxydodecanoyl-CoA <=> 3-Oxododecanoyl-CoA. Reaction R04741. No gene is listed for this step.
12) 3-Oxododecanoyl-CoA <=> Decanoyl-CoA + Acetyl-CoA. Decanoyl-CoA + Acetyl-CoA <=> CoA + 3-Oxododecanoyl-CoA (R04742, EC 2.3.1.16). Catalysed by acetyl-CoA acyltransferase 1: MNEG_15234.
13) Decanoyl-CoA => trans-Dec-2-enoyl-CoA. Decanoyl-CoA + FAD <=> trans-Dec-2-enoyl-CoA + FADH2 (R04754, EC 1.3.3.6, 1.3.8.7). Catalysed by acyl-CoA oxidase: MNEG_5833; acyl-CoA dehydrogenase: MNEG_3217.
14) trans-Dec-2-enoyl-CoA <=> (S)-Hydroxydecanoyl-CoA. Reaction R04744. No gene is listed for this step.
15) (S)-Hydroxydecanoyl-CoA <=> 3-Oxodecanoyl-CoA. Reaction R04743. No gene is listed for this step.
16) 3-Oxodecanoyl-CoA <=> Octanoyl-CoA + Acetyl-CoA. Octanoyl-CoA + Acetyl-CoA <=> CoA + 3-Oxodecanoyl-CoA (R03778, EC 2.3.1.16). Catalysed by acetyl-CoA acyltransferase 1: MNEG_15234.
17) Octanoyl-CoA => trans-Oct-2-enoyl-CoA. Octanoyl-CoA + FAD <=> trans-Oct-2-enoyl-CoA + FADH2 (R03777, EC 1.3.3.6, 1.3.8.7). Catalysed by acyl-CoA oxidase: MNEG_5833; acyl-CoA dehydrogenase: MNEG_3217.
18) trans-Oct-2-enoyl-CoA <=> (S)-3-Hydroxyoctanoyl-CoA. Reaction R04746. No gene is listed for this step.
19) (S)-3-Hydroxyoctanoyl-CoA <=> 3-Oxooctanoyl-CoA. Reaction R04745. No gene is listed for this step.
20) 3-Oxooctanoyl-CoA <=> Hexanoyl-CoA + Acetyl-CoA. Hexanoyl-CoA + Acetyl-CoA <=> CoA + 3-Oxooctanoyl-CoA (R04747, EC 2.3.1.16). Catalysed by acetyl-CoA acyltransferase 1: MNEG_15234.
21) Hexanoyl-CoA => trans-Hex-2-enoyl-CoA. Hexanoyl-CoA + FAD <=> trans-Hex-2-enoyl-CoA + FADH2 (R04751, EC 1.3.3.6, 1.3.8.7). Catalysed by acyl-CoA oxidase: MNEG_5833; acyl-CoA dehydrogenase: MNEG_3217.
22) trans-Hex-2-enoyl-CoA <=> (S)-Hydroxyhexanoyl-CoA. Reaction R04749. No gene is listed for this step.
23) (S)-Hydroxyhexanoyl-CoA <=> 3-Oxohexanoyl-CoA. Reaction R04748. No gene is listed for this step.
24) 3-Oxohexanoyl-CoA <=> Butanoyl-CoA + Acetyl-CoA. Acetyl-CoA + Butanoyl-CoA <=> CoA + 3-Oxohexanoyl-CoA (R01177, EC 2.3.1.16, 2.3.1.9). Catalysed by acetyl-CoA C-acetyltransferase: MNEG_7686; acetyl-CoA acyltransferase 1: MNEG_15234.
25) Butanoyl-CoA <=> Crotonoyl-CoA. Butanoyl-CoA + FAD <=> FADH2 + Crotonoyl-CoA (R01175, EC 1.3.3.6, 1.3.8.7). Catalysed by acyl-CoA oxidase: MNEG_5833; acyl-CoA dehydrogenase: MNEG_3217.
26) Crotonoyl-CoA <=> (S)-3-Hydroxybutanoyl-CoA. Reaction R03026. No gene is listed for this step.
27) (S)-3-Hydroxybutanoyl-CoA <=> Acetoacetyl-CoA. Reaction R01975. No gene is listed for this step.
28) Acetoacetyl-CoA <=> Acetyl-CoA. 2 Acetyl-CoA <=> CoA + Acetoacetyl-CoA (R00238, EC 2.3.1.16, 2.3.1.9). Catalysed by acetyl-CoA C-acetyltransferase: MNEG_7686; acetyl-CoA acyltransferase 1: MNEG_15234.

Reaction sequence 2 (genes listed for only part of it)
1) Acetyl-CoA => Malonyl-CoA. ATP + Acetyl-CoA + HCO3- <=> ADP + Orthophosphate + Malonyl-CoA (R00742, EC 6.4.1.2). Catalysed by acetyl-CoA carboxylase, biotin carboxylase subunit: MNEG_0810; acetyl-CoA carboxylase carboxyl transferase subunit beta: MNEG_10610.
2) Malonyl-CoA => Malonyl-[acyl-carrier protein]. Malonyl-CoA + Acyl-carrier protein <=> CoA + Malonyl-[acyl-carrier protein] (R01626, EC 2.3.1.39). Catalysed by [acyl-carrier-protein] S-malonyltransferase: MNEG_0624, MNEG_12728, MNEG_13850.
3) From the substrate of step 1: Acetyl-CoA => Acetyl-[acyl-carrier protein]. Reaction R01624. No gene is listed for this step.
4) Acetyl-[acyl-carrier protein] + Malonyl-[acyl-carrier protein] => Acetoacetyl-[acp]. Acetyl-[acyl-carrier protein] + Malonyl-[acyl-carrier protein] <=> Acetoacetyl-[acp] + CO2 + Acyl-carrier protein (R04355, EC 2.3.1.179). Catalysed by 3-oxoacyl-[acyl-carrier-protein] synthase II: MNEG_12079, MNEG_4830, MNEG_5138.
  Alternative to steps 3-4: Acetyl-CoA + Malonyl-[acyl-carrier protein] => Acetoacetyl-[acp]. Acetyl-CoA + Malonyl-[acyl-carrier protein] <=> Acetoacetyl-[acp] + CoA + CO2 (R10707, EC 2.3.1.180). Catalysed by 3-oxoacyl-[acyl-carrier-protein] synthase III: MNEG_2299.

Reaction sequence 3 (genes listed for only part of it)
1) (6Z,9Z,12Z,15Z,18Z,21Z)-Tetracosahexaenoyl-CoA => (2E,6Z,9Z,12Z,15Z,18Z,21Z)-Tetracosaheptaenoyl-CoA. (6Z,9Z,12Z,15Z,18Z,21Z)-Tetracosahexaenoyl-CoA + Oxygen <=> (2E,6Z,9Z,12Z,15Z,18Z,21Z)-Tetracosaheptaenoyl-CoA + Hydrogen peroxide (R07934, EC 1.3.3.6). Catalysed by acyl-CoA oxidase: MNEG_5833.
2) (2E,6Z,9Z,12Z,15Z,18Z,21Z)-Tetracosaheptaenoyl-CoA => (3R,6Z,9Z,12Z,15Z,18Z,21Z)-3-Hydroxytetracosahexaenoyl-CoA. Reaction R07935. No gene is listed for this step.
3) (3R,6Z,9Z,12Z,15Z,18Z,21Z)-3-Hydroxytetracosahexaenoyl-CoA => (6Z,9Z,12Z,15Z,18Z,21Z)-3-Oxotetracosahexaenoyl-CoA. Reaction R07936. No gene is listed for this step.
4) (6Z,9Z,12Z,15Z,18Z,21Z)-3-Oxotetracosahexaenoyl-CoA => (4Z,7Z,10Z,13Z,16Z,19Z)-Docosahexaenoyl-CoA. (4Z,7Z,10Z,13Z,16Z,19Z)-Docosahexaenoyl-CoA + Acetyl-CoA <=> CoA + (6Z,9Z,12Z,15Z,18Z,21Z)-3-Oxotetracosahexaenoyl-CoA (R07937, EC 2.3.1.16). Catalysed by acetyl-CoA acyltransferase 1: MNEG_15234.
5) New starting compound: (6Z,9Z,12Z,15Z,18Z)-Tetracosapentaenoyl-CoA => (2E,6Z,9Z,12Z,15Z,18Z)-Tetracosahexaenoyl-CoA. (6Z,9Z,12Z,15Z,18Z)-Tetracosapentaenoyl-CoA + Oxygen <=> (2E,6Z,9Z,12Z,15Z,18Z)-Tetracosahexaenoyl-CoA + Hydrogen peroxide (R07950, EC 1.3.3.6). Catalysed by acyl-CoA oxidase: MNEG_5833.
6) (2E,6Z,9Z,12Z,15Z,18Z)-Tetracosahexaenoyl-CoA => (3R,6Z,9Z,12Z,15Z,18Z)-3-Hydroxytetracosapentaenoyl-CoA. Reaction R07951. No gene is listed for this step.
7) (3R,6Z,9Z,12Z,15Z,18Z)-3-Hydroxytetracosapentaenoyl-CoA => (6Z,9Z,12Z,15Z,18Z)-3-Oxotetracosapentaenoyl-CoA. Reaction R07952. No gene is listed for this step.
8) (6Z,9Z,12Z,15Z,18Z)-3-Oxotetracosapentaenoyl-CoA => (4Z,7Z,10Z,13Z,16Z)-Docosapentaenoyl-CoA. (4Z,7Z,10Z,13Z,16Z)-Docosapentaenoyl-CoA + Acetyl-CoA <=> CoA + (6Z,9Z,12Z,15Z,18Z)-3-Oxotetracosapentaenoyl-CoA (R07953, EC 2.3.1.16). Catalysed by acetyl-CoA acyltransferase 1: MNEG_15234.

Further reactions
  Acetoacetyl-[acp] => (3R)-3-Hydroxybutanoyl-[acyl-carrier protein]. (3R)-3-Hydroxybutanoyl-[acyl-carrier protein] + NADP+ <=> Acetoacetyl-[acp] + NADPH + H+ (R04533, EC 1.1.1.100). Catalysed by 3-oxoacyl-[acyl-carrier protein] reductase: MNEG_13209, MNEG_14338.
  (3R)-3-Hydroxybutanoyl-[acyl-carrier protein] => But-2-enoyl-[acyl-carrier protein]. (3R)-3-Hydroxybutanoyl-[acyl-carrier protein] <=> But-2-enoyl-[acyl-carrier protein] + H2O (R04428, EC 4.2.1.59). Catalysed by 3-hydroxyacyl-[acyl-carrier-protein] dehydratase: MNEG_2847.
  But-2-enoyl-[acyl-carrier protein] => Butyryl-[acp]. Butyryl-[acp] + NADP+ <=> But-2-enoyl-[acyl-carrier protein] + NADPH + H+ (R04430, EC 1.3.1.-). Catalysed by mitochondrial enoyl-[acyl-carrier protein] reductase / trans-2-enoyl-CoA reductase: MNEG_13625.
  Butyryl-[acp] + Malonyl-[acyl-carrier protein] => 3-Oxohexanoyl-[acp]. Butyryl-[acp] + Malonyl-[acyl-carrier protein] <=> 3-Oxohexanoyl-[acp] + CO2 + Acyl-carrier protein (R04952, EC 2.3.1.179). Catalysed by 3-oxoacyl-[acyl-carrier-protein] synthase II: MNEG_12079, MNEG_4830, MNEG_5138.
  3-Oxohexanoyl-[acp] => (3R)-3-Hydroxyhexanoyl-[acyl-carrier protein]. (3R)-3-Hydroxyhexanoyl-[acyl-carrier protein] + NADP+ <=> 3-Oxohexanoyl-[acp] + NADPH + H+ (R04953, EC 1.1.1.100). Catalysed by 3-oxoacyl-[acyl-carrier protein] reductase: MNEG_13209, MNEG_14338.
  (3R)-3-Hydroxyhexanoyl-[acyl-carrier protein] => trans-Hex-2-enoyl-[acp]. (3R)-3-Hydroxyhexanoyl-[acyl-carrier protein] <=> trans-Hex-2-enoyl-[acp] + H2O (R04954, EC 4.2.1.59). Catalysed by 3-hydroxyacyl-[acyl-carrier-protein] dehydratase: MNEG_2847.
  trans-Hex-2-enoyl-[acp] => Hexanoyl-[acp]. Hexanoyl-[acp] + NADP+ <=> trans-Hex-2-enoyl-[acp] + NADPH + H+ (R04956, EC 1.3.1.-). Catalysed by mitochondrial enoyl-[acyl-carrier protein] reductase / trans-2-enoyl-CoA reductase: MNEG_13625.
  Hexanoyl-[acp] + Malonyl-[acyl-carrier protein] => 3-Oxooctanoyl-[acp]. Hexanoyl-[acp] + Malonyl-[acyl-carrier protein] <=> 3-Oxooctanoyl-[acp] + CO2 + Acyl-carrier protein (R04957, EC 2.3.1.179). Catalysed by 3-oxoacyl-[acyl-carrier-protein] synthase II: MNEG_12079, MNEG_4830, MNEG_5138.
  3-Oxooctanoyl-[acp] => (3R)-3-Hydroxyoctanoyl-[acyl-carrier protein]. (3R)-3-Hydroxyoctanoyl-[acyl-carrier protein] + NADP+ <=> 3-Oxooctanoyl-[acp] + NADPH + H+ (R04536, EC 1.1.1.100). Catalysed by 3-oxoacyl-[acyl-carrier protein] reductase: MNEG_13209, MNEG_14338.
  (3R)-3-Hydroxyoctanoyl-[acyl-carrier protein] => trans-Oct-2-enoyl-[acp]. (3R)-3-Hydroxyoctanoyl-[acyl-carrier protein] <=> trans-Oct-2-enoyl-[acp] + H2O (R04537, EC 4.2.1.59). Catalysed by 3-hydroxyacyl-[acyl-carrier-protein] dehydratase: MNEG_2847.
  trans-Oct-2-enoyl-[acp] => Octanoyl-[acp]. Octanoyl-[acp] + NADP+ <=> trans-Oct-2-enoyl-[acp] + NADPH + H+ (R04959, EC 1.3.1.-). Catalysed by mitochondrial enoyl-[acyl-carrier protein] reductase / trans-2-enoyl-CoA reductase: MNEG_13625.
  Octanoyl-[acp] + Malonyl-[acyl-carrier protein] => 3-Oxodecanoyl-[acp]. Octanoyl-[acp] + Malonyl-[acyl-carrier protein] <=> 3-Oxodecanoyl-[acp] + CO2 + Acyl-carrier protein (R04960, EC 2.3.1.179). Catalysed by 3-oxoacyl-[acyl-carrier-protein] synthase II: MNEG_12079, MNEG_4830, MNEG_5138.
  3-Oxodecanoyl-[acp] => (3R)-3-Hydroxydecanoyl-[acyl-carrier protein]. (3R)-3-Hydroxydecanoyl-[acyl-carrier protein] + NADP+ <=> 3-Oxodecanoyl-[acp] + NADPH (R04534, EC 1.1.1.100). Catalysed by 3-oxoacyl-[acyl-carrier protein] reductase: MNEG_13209, MNEG_14338.
  (3R)-3-Hydroxydecanoyl-[acyl-carrier protein] => trans-Dec-2-enoyl-[acp]. (3R)-3-Hydroxydecanoyl-[acyl-carrier protein] <=> trans-Dec-2-enoyl-[acp] + H2O (R04535, EC 4.2.1.59). Catalysed by 3-hydroxyacyl-[acyl-carrier-protein] dehydratase: MNEG_2847.
  trans-Dec-2-enoyl-[acp] => Decanoyl-[acp]. Decanoyl-[acp] + NADP+ <=> trans-Dec-2-enoyl-[acp] + NADPH + H+ (R04962, EC 1.3.1.-). Catalysed by mitochondrial enoyl-[acyl-carrier protein] reductase / trans-2-enoyl-CoA reductase: MNEG_13625.
  Decanoyl-[acp] + Malonyl-[acyl-carrier protein] => 3-Oxododecanoyl-[acp]. Decanoyl-[acp] + Malonyl-[acyl-carrier protein] <=> 3-Oxododecanoyl-[acp] + CO2 + Acyl-carrier protein (R04963, EC 2.3.1.179). Catalysed by 3-oxoacyl-[acyl-carrier-protein] synthase II: MNEG_12079, MNEG_4830, MNEG_5138.
  3-Oxododecanoyl-[acp] => (3R)-3-Hydroxydodecanoyl-[acyl-carrier protein]. (3R)-3-Hydroxydodecanoyl-[acyl-carrier protein] + NADP+ <=> 3-Oxododecanoyl-[acp] + NADPH + H+ (R04964, EC 1.1.1.100). Catalysed by 3-oxoacyl-[acyl-carrier protein] reductase: MNEG_13209, MNEG_14338.
  (3R)-3-Hydroxydodecanoyl-[acyl-carrier protein] => trans-Dodec-2-enoyl-[acp]. (3R)-3-Hydroxydodecanoyl-[acyl-carrier protein] <=> trans-Dodec-2-enoyl-[acp] + H2O (R04965, EC 4.2.1.59). Catalysed by 3-hydroxyacyl-[acyl-carrier-protein] dehydratase: MNEG_2847.
  trans-Dodec-2-enoyl-[acp] => Dodecanoyl-[acyl-carrier protein]. Dodecanoyl-[acyl-carrier protein] + NADP+ <=> trans-Dodec-2-enoyl-[acp] + NADPH + H+ (R04725, EC 1.3.1.-). Catalysed by mitochondrial enoyl-[acyl-carrier protein] reductase / trans-2-enoyl-CoA reductase: MNEG_13625.
  Dodecanoyl-[acyl-carrier protein] + Malonyl-[acyl-carrier protein] => 3-Oxotetradecanoyl-[acp]. Dodecanoyl-[acyl-carrier protein] + Malonyl-[acyl-carrier protein] <=> 3-Oxotetradecanoyl-[acp] + CO2 + Acyl-carrier protein (R04726, EC 2.3.1.179). Catalysed by 3-oxoacyl-[acyl-carrier-protein] synthase II: MNEG_12079, MNEG_4830, MNEG_5138.
  3-Oxotetradecanoyl-[acp] => (3R)-3-Hydroxytetradecanoyl-[acyl-carrier protein]. (3R)-3-Hydroxytetradecanoyl-[acyl-carrier protein] + NADP+ <=> 3-Oxotetradecanoyl-[acp] + NADPH + H+ (R04566, EC 1.1.1.100). Catalysed by 3-oxoacyl-[acyl-carrier protein] reductase: MNEG_13209, MNEG_14338.
  (3R)-3-Hydroxytetradecanoyl-[acyl-carrier protein] => trans-Tetradec-2-enoyl-[acp]. (3R)-3-Hydroxytetradecanoyl-[acyl-carrier protein] <=> trans-Tetradec-2-enoyl-[acp] + H2O (R04568, EC 4.2.1.59). Catalysed by 3-hydroxyacyl-[acyl-carrier-protein] dehydratase: MNEG_2847.
  trans-Tetradec-2-enoyl-[acp] => Tetradecanoyl-[acp]. Tetradecanoyl-[acp] + NADP+ <=> trans-Tetradec-2-enoyl-[acp] + NADPH + H+ (R04967, EC 1.3.1.-). Catalysed by mitochondrial enoyl-[acyl-carrier protein] reductase / trans-2-enoyl-CoA reductase: MNEG_13625.
  Tetradecanoyl-[acp] + Malonyl-[acyl-carrier protein] => 3-Oxohexadecanoyl-[acp]. Tetradecanoyl-[acp] + Malonyl-[acyl-carrier protein] <=> 3-Oxohexadecanoyl-[acp] + CO2 + Acyl-carrier protein (R04968, EC 2.3.1.179). Catalysed by 3-oxoacyl-[acyl-carrier-protein] synthase II: MNEG_12079, MNEG_4830, MNEG_5138.
  3-Oxohexadecanoyl-[acp] => (3R)-3-Hydroxypalmitoyl-[acyl-carrier protein]. (3R)-3-Hydroxypalmitoyl-[acyl-carrier protein] + NADP+ <=> 3-Oxohexadecanoyl-[acp] + NADPH + H+ (R04543, EC 1.1.1.100). Catalysed by 3-oxoacyl-[acyl-carrier protein] reductase: MNEG_13209, MNEG_14338.
  (3R)-3-Hydroxypalmitoyl-[acyl-carrier protein] => trans-Hexadec-2-enoyl-[acp]. (3R)-3-Hydroxypalmitoyl-[acyl-carrier protein] <=> trans-Hexadec-2-enoyl-[acp] + H2O (R04544, EC 4.2.1.59). Catalysed by 3-hydroxyacyl-[acyl-carrier-protein] dehydratase: MNEG_2847.
  trans-Hexadec-2-enoyl-[acp] => Hexadecanoyl-[acp]. Hexadecanoyl-[acp] + NADP+ <=> trans-Hexadec-2-enoyl-[acp] + NADPH + H+ (R04970, EC 1.3.1.-). Catalysed by mitochondrial enoyl-[acyl-carrier protein] reductase / trans-2-enoyl-CoA reductase: MNEG_13625.
  trans-Hex-2-enoyl-CoA => Hexanoyl-CoA. trans-Hex-2-enoyl-CoA + NADPH + H+ <=> Hexanoyl-CoA + NADP+ (R06985, EC 1.3.1.38). Catalysed by mitochondrial enoyl-[acyl-carrier protein] reductase / trans-2-enoyl-CoA reductase: MNEG_13625.
  trans-Oct-2-enoyl-CoA => Octanoyl-CoA. Octanoyl-CoA + NADP+ <=> trans-Oct-2-enoyl-CoA + NADPH + H+ (R03776, EC 1.3.1.38). Catalysed by mitochondrial enoyl-[acyl-carrier protein] reductase / trans-2-enoyl-CoA reductase: MNEG_13625.
  trans-Dec-2-enoyl-CoA => Decanoyl-CoA. Decanoyl-CoA + NADP+ <=> trans-Dec-2-enoyl-CoA + NADPH + H+ (R04753, EC 1.3.1.38). Catalysed by mitochondrial enoyl-[acyl-carrier protein] reductase / trans-2-enoyl-CoA reductase: MNEG_13625.
  2-trans-Dodecenoyl-CoA => Lauroyl-CoA. Lauroyl-CoA + NADP+ <=> 2-trans-Dodecenoyl-CoA + NADPH + H+ (R03856, EC 1.3.1.38). Catalysed by mitochondrial enoyl-[acyl-carrier protein] reductase / trans-2-enoyl-CoA reductase: MNEG_13625.
  trans-Tetradec-2-enoyl-CoA => Tetradecanoyl-CoA. Tetradecanoyl-CoA + NADP+ <=> trans-Tetradec-2-enoyl-CoA + NADPH + H+ (R03989, EC 1.3.1.38). Catalysed by mitochondrial enoyl-[acyl-carrier protein] reductase / trans-2-enoyl-CoA reductase: MNEG_13625.
  trans-Hexadec-2-enoyl-CoA => Palmitoyl-CoA. Palmitoyl-CoA + NADP+ <=> trans-Hexadec-2-enoyl-CoA + NADPH + H+ (R01278, EC 1.3.1.38). Catalysed by mitochondrial enoyl-[acyl-carrier protein] reductase / trans-2-enoyl-CoA reductase: MNEG_13625.
  Hexadecanoic acid => Palmitoyl-CoA. ATP + Hexadecanoic acid + CoA <=> AMP + Palmitoyl-CoA + Diphosphate (R01280, EC 6.2.1.3). Catalysed by long-chain-fatty-acid---CoA ligase: MNEG_10355, MNEG_14715, MNEG_3238, MNEG_4636, MNEG_6291, MNEG_8026.
  Hexadecanoyl-[acp] => 3-Oxostearoyl-[acp]. Hexadecanoyl-[acp] + Malonyl-[acyl-carrier protein] <=> 3-Oxostearoyl-[acp] + Acyl-carrier protein + CO2 (R07762, EC 2.3.1.179). Catalysed by 3-oxoacyl-[acyl-carrier-protein] synthase II: MNEG_12079, MNEG_4830, MNEG_5138.
  3-Oxostearoyl-[acp] => (3R)-3-Hydroxyoctadecanoyl-[acyl-carrier protein]. 3-Oxostearoyl-[acp] + NADPH + H+ <=> (3R)-3-Hydroxyoctadecanoyl-[acyl-carrier protein] + NADP+ (R07763, EC 1.1.1.100). Catalysed by 3-oxoacyl-[acyl-carrier protein] reductase: MNEG_13209, MNEG_14338.
  (3R)-3-Hydroxyoctadecanoyl-[acyl-carrier protein] => (2E)-Octadecenoyl-[acp]. (3R)-3-Hydroxyoctadecanoyl-[acyl-carrier protein] <=> (2E)-Octadecenoyl-[acp] + H2O (R07764, EC 2.3.1.-, 4.2.1.-). Catalysed by 3-hydroxyacyl-[acyl-carrier-protein] dehydratase: MNEG_2847.
  Links Octadecanoyl-[acyl-carrier protein] and Oleoyl-[acyl-carrier protein]. Octadecanoyl-[acyl-carrier protein] + 2 Reduced ferredoxin + Oxygen + 2 H+ <=> Oleoyl-[acyl-carrier protein] + 2 Oxidized ferredoxin + 2 H2O (R03370, EC 1.14.19.2). Catalysed by acyl-[acyl-carrier protein] desaturase: MNEG_7490, MNEG_9313.
  Palmitoyl-CoA => Hexadecanoic acid. Palmitoyl-CoA + H2O <=> CoA + Hexadecanoic acid (R01274, EC 3.1.2.22). Catalysed by palmitoyl-protein thioesterase: MNEG_5752.
  3-Hydroxyoctadecanoyl-CoA => (2E)-Octadecenoyl-CoA. 3-Hydroxyoctadecanoyl-CoA <=> (2E)-Octadecenoyl-CoA + H2O (R07760, EC 4.2.1.134). Catalysed by very-long-chain (3R)-3-hydroxyacyl-CoA dehydratase: MNEG_12140, MNEG_9418.
  (2E)-Octadecenoyl-CoA => Stearoyl-CoA. (2E)-Octadecenoyl-CoA + NADPH + H+ <=> Stearoyl-CoA + NADP+ (R07761, EC 1.3.1.93). Catalysed by very-long-chain enoyl-CoA reductase: MNEG_5026.
  Links Stearoyl-CoA and Oleoyl-CoA. Stearoyl-CoA + 2 Ferrocytochrome b5 + Oxygen + 2 H+ <=> Oleoyl-CoA + 2 Ferricytochrome b5 + 2 H2O (R02222, EC 1.14.19.1). Catalysed by stearoyl-CoA desaturase (Delta-9 desaturase): MNEG_0909, MNEG_7868.
  Links Oleoyl-CoA and Linoleoyl-CoA. Oleoyl-CoA + 2 Ferrocytochrome b5 + Oxygen + 2 H+ <=> Linoleoyl-CoA + 2 Ferricytochrome b5 + 2 H2O (R11043, EC 1.14.19.6). Catalysed by omega-6 fatty acid desaturase / acyl-lipid omega-6 desaturase (Delta-12 desaturase): MNEG_7806.
  Malonate => Malonyl-CoA. ATP + Malonate + CoA <=> AMP + Diphosphate + Malonyl-CoA (R12300, EC 6.2.1.76, 6.2.1.-). Catalysed by malonyl-CoA/methylmalonyl-CoA synthetase: MNEG_8922.

The pathway described above: Fatty acid metabolism - Monoraphidium neglectum
KEGG pathway mng01212
Class: Pathway map

Modules complete in this genome
  beta-Oxidation, acyl-CoA synthesis (M00086)
